SRR9220605.asm1 (Gibbons-Lab/2021_microbiome_course_data): Pyrimidine metabolism
Organism: an organism or community that the file does not name
10 reactions and 8 genes.
The model file names no subsystems; reactions are grouped by the subsystem or pathway that their identifiers have in BiGG, VMH, KEGG or MetaCyc, so a group may be only a fragment of its pathway.

1. DCTP deaminase (DCTPD2), EC 3.5.4.13
   CTP + H2O + H+ -> Ammonium + UTP  (cytosol)
   Genes: k141_53_373

2. Nucleoside-triphosphatase (UTP) (NTP7), EC 3.1.3.2, 3.6.1.15, 3.6.1.39, 3.6.1.5
   H2O + UTP -> H+ + Phosphate + UDP  (cytosol)
   Genes: k141_334_18

3. RNTR4_2
   Reduced FMN + UTP -> DUTP + FMN C17H19N4O9P + H2O  (cytosol)
   Genes: k141_141_1

4. Dihydropyrimidinase (DHPD), EC 3.5.2.2
   5,6-dihydrouracil + H2O -> N-Carbamoyl-beta-alanine + H+  (cytosol)

5. Beta-ureidopropionase (BUPN), EC 3.5.1.6
   N-Carbamoyl-beta-alanine + H2O + 2 H+ -> Beta-Alanine + CO2 + Ammonium  (cytosol)
   Genes: k141_390_43

6. Pyrimidine-nucleoside phosphorylase (cytosine) (PYNP1), EC 2.4.2.2
   Cytosine + Alpha-D-Ribose 1-phosphate <-> Cytidine + Phosphate  (cytosol)
   Genes: k141_237_28

7. ITP:cytidine 5'-phosphotransferase (ITCY), EC 2.7.1.48
   Cytidine + ITP -> CMP + H+ + IDP  (cytosol)
   Genes: k141_53_372

8. Pyruvate kinase(5) (PYK5), EC 2.7.1.40
   H+ + IDP + Phosphoenolpyruvate -> ITP + Pyruvate  (cytosol)
   Genes: k141_132_287 or k141_53_816

9. Uridine kinase (ITP:Uridine) (URIK3), EC 2.7.1.48
   ITP + Uridine -> H+ + IDP + UMP  (cytosol)
   Genes: k141_53_372

10. RNTR3_2
   CTP + Reduced FMN -> DCTP + FMN C17H19N4O9P + H2O  (cytosol)
   Genes: k141_141_1

Genes: k141_390_43, k141_53_373, k141_53_372, k141_334_18, k141_132_287, k141_53_816, k141_237_28, k141_141_1